# Sulfur cycle - Limnohabitans sp. 103DPR2
KEGG pathway lim01320
Organism: Limnohabitans sp. 103DPR2 (Prokaryotes > Bacteria > Betaproteobacteria > Limnohabitans)
Derived from the reference map by orthology, which does not show that the pathway is active here.
Class: Pathway map

[Reactions]
- Sulfate => Adenylyl sulfate. ATP + Sulfate <=> Diphosphate + Adenylyl sulfate (R00529, EC 2.7.7.4). Catalysed by sulfate adenylyltransferase subunit 1: cysN (L103DPR2_01898); sulfate adenylyltransferase subunit 2: cysD (L103DPR2_01897).
- 3'-Phosphoadenylyl sulfate => Sulfite. Thioredoxin + 3'-Phosphoadenylyl sulfate <=> Thioredoxin disulfide + Sulfite + Adenosine 3',5'-bisphosphate (R02021, EC 1.8.4.8). Catalysed by phosphoadenosine phosphosulfate reductase: cysH (L103DPR2_01896).
- Sulfite => Hydrogen sulfide. Hydrogen sulfide + 3 NADP+ + 3 H2O <=> Sulfite + 3 NADPH + 3 H+ (R00858, EC 1.8.1.2). Catalysed by sulfite reductase (NADPH) hemoprotein beta-component: sir (L103DPR2_01894).
- Thiosulfate => Sulfate. Thiosulfate + 5 H2O + 8 Ferricytochrome c <=> 2 Sulfate + 8 Ferrocytochrome c + 10 H+ (R10151). Catalysed by L-cysteine S-thiosulfotransferase: soxA_1 (L103DPR2_01199), soxA_2 (L103DPR2_01510); L-cysteine S-thiosulfotransferase: L103DPR2_01198; S-sulfosulfanyl-L-cysteine sulfohydrolase: yfkN (L103DPR2_01197); sulfane dehydrogenase subunit SoxC: L103DPR2_01203; sulfur-oxidizing protein SoxY: L103DPR2_01201, L103DPR2_01512; sulfur-oxidizing protein SoxZ: L103DPR2_01200, L103DPR2_01511; S-disulfanyl-L-cysteine oxidoreductase SoxD: L103DPR2_01202.
- Hydrogen sulfide => Sulfur. Hydrogen sulfide + 2 Ferricytochrome c <=> Sulfur + 2 Ferrocytochrome c + 2 H+ (R09499, EC 1.8.2.3). Catalysed by sulfide dehydrogenase [flavocytochrome c] flavoprotein chain: fccB (L103DPR2_01211); cytochrome subunit of sulfide dehydrogenase: fccA (L103DPR2_01212).
- Hydrogen sulfide => L-Cysteine. O-Acetyl-L-serine + Hydrogen sulfide <=> L-Cysteine + Acetate (R00897, EC 2.5.1.47). Catalysed by cysteine synthase: cysK (L103DPR2_02771).

[Modules complete in this genome]
- Cysteine biosynthesis, serine => cysteine (M00021)
- Sulfur oxidation, SOX system, thiosulfate => sulfate (M00595)
- Sulfide oxidation, sulfide => sulfur (M00985)
